The Consensus Genome-Scale Metabolic Model of Yeast (hongzhonglu/digital_cell_course): Amino sugar and nucleotide sugar metabolism
Organism: Saccharomyces cerevisiae S288C
6 reactions and 8 genes.

reaction | equation | compartment | EC | gene rule | PMID
r_0465: glucosamine-6-phosphate deaminase | alpha-D-glucosamine 6-phosphate + H2O -> ammonium + D-fructose 6-phosphate | cytoplasm | - | - | 369615
r_0760: N-acetylglucosamine-6-phosphate synthase | acetyl-CoA + alpha-D-glucosamine 6-phosphate -> CoA + H+ + N-acetyl-D-glucosamine 6-phosphate | cytoplasm | 2.3.1.4 | GNA1 | 9867860
r_1069: UDP-N-acetylglucosamine diphosphorylase | H+ + N-acetyl-alpha-D-glucosamine 1-phosphate + UTP <-> diphosphate + UDP-N-acetyl-alpha-D-glucosamine | cytoplasm | 2.7.7.23 | QRI1 | 16408321
r_0272: chitin synthase | UDP-N-acetyl-alpha-D-glucosamine -> chitin + H+ + UDP | cytoplasm | 2.4.1.16 | CHS3 or CHS2 or CHS1 | 16408321
r_4196: NADH:ferricytochrome-b5 oxidoreductase | NADH + 2 Ferricytochrome b5 <-> H+ + NAD + 2 Ferrocytochrome b5 | endoplasmic reticulum membrane | 1.6.2.2 | CBR1 or PGA3 | -
r_4197: NADH-cytochrome b5 reductase 1 (EC 1.6.2.2) (Microsomal cytochrome b reductase) (P35) | NADH + 2 Ferricytochrome b5 <-> H+ + NAD + 2 Ferrocytochrome b5 | mitochondrion | 1.6.2.2 | CBR1 or MCR1 or PGA3 | -